One subsystem of DF (cumbof/muODE), a genome-scale metabolic model of an organism or community that the file does not name: 7 reactions and 2 genes.

- Phosphate + Uridine ⇌ Uracil + Ribose 1-phosphate in the cytosol. Uridine:phosphate alpha-D-ribosyltransferase (EC 2.4.2.3, 2.4.2.2), encoded by CP102279_1_1711.
- Phosphate + Deoxyuridine ⇌ Uracil + deoxyribose-1-phosphate in the cytosol. deoxyuridine:orthophosphate 2-deoxy-D-ribosyltransferase (EC 2.4.2.3, 2.4.2.2), encoded by CP102279_1_1710.
- Phosphate + Deoxyguanosine ⇌ Guanine + deoxyribose-1-phosphate in the cytosol. Deoxyguanosine:orthophosphate ribosyltransferase (EC 2.4.2.1), encoded by CP102279_1_1710.
- Phosphate + Deoxyinosine ⇌ HYXN + deoxyribose-1-phosphate in the cytosol. Deoxyinosine:orthophosphate ribosyltransferase (EC 2.4.2.1), encoded by CP102279_1_1710.
- Phosphate + Cytidine ⇌ Ribose 1-phosphate + Cytosine in the cytosol. Cytidine:orthophosphate alpha-D-ribosyltransferase (EC 2.4.2.3, 2.4.2.2), encoded by CP102279_1_1711.
- Ribose 1-phosphate + 5-FU ⇌ Phosphate + 5-Fluorouridine in the cytosol. 5-fluorouridine:phosphate alpha-D-ribosyltransferase (EC 2.4.2.3, 2.4.2.2), encoded by CP102279_1_1711.
- Phosphate + N-D-Ribosylpyrimidine → H+ + Ribose 1-phosphate + Pyrimidine in the cytosol. Pyrimidine-nucleoside:orthophosphate alpha-D-ribosyltransferase (EC 2.4.2.3, 2.4.2.2), encoded by CP102279_1_1711.

Genes: CP102279_1_1711, CP102279_1_1710

Subsystem: pyrimidine deoxyribonucleosides degradation